Purine metabolism in Lacticaseibacillus rhamnosus
Subsystem of Lactobacillus rhamnosus strain Lrh38 (Tjmoutinho/Lactobacillus), a genome-scale metabolic model of Lacticaseibacillus rhamnosus. It holds 52 reactions and 39 genes.
The model file names no subsystems; reactions are grouped by the subsystem or pathway that their identifiers have in BiGG, VMH, KEGG or MetaCyc, so a group may be only a fragment of its pathway.

1. ATP phosphohydrolase (protein-secreting), EC 3.6.1.15, 3.6.1.3, 3.6.1.5
   H2O + ATP => ADP + Phosphate + H+  (cytosol)
   Genes: 47715_._279_._peg_._2068 or 47715_._279_._peg_._2837

2. guanosine-3',5'-bis(diphosphate) 3'-diphosphohydrolase, EC 3.1.7.2
   H2O + Guanosine 3',5'-bis(diphosphate) => PPi + GDP  (cytosol)
   Genes: 47715_._279_._peg_._1033

3. ATP:AMP phosphotransferase, EC 2.7.4.3
   ATP + AMP + H+ <=> 2 ADP  (cytosol)
   Genes: 47715_._279_._peg_._201

4. 2'-Deoxyguanosine 5'-triphosphate:oxydized-thioredoxin 2'-oxidoreductase, EC 1.17.4.2
   GTP + trdrd => H2O + dGTP + trdox  (cytosol)
   Genes: 47715_._279_._peg_._334

5. ATP:dGDP phosphotransferase, EC 2.7.4.6
   ATP + dGDP <=> ADP + dGTP  (cytosol)
   Genes: 47715_._279_._peg_._1723

6. ATP:deoxyguanosine 5'-phosphotransferase, EC 2.7.1.113
   ATP + Deoxyguanosine <=> ADP + H+ + dGMP  (cytosol)
   Genes: (47715_._279_._peg_._1968 and 47715_._279_._peg_._1968) or 47715_._279_._peg_._1968

7. ATP:(d)GMP phosphotransferase, EC 2.7.4.12, 2.7.4.8
   ATP + H+ + dGMP <=> ADP + dGDP  (cytosol)
   Genes: 47715_._279_._peg_._2901 or 47715_._279_._peg_._2901

8. 5-phosphoribosylamine:diphosphate phospho-alpha-D-ribosyltransferase (glutamate-amidating), EC 2.4.2.14
   H2O + L-Glutamine + PRPP => PPi + L-Glutamate + H+ + 5-Phosphoribosylamine  (cytosol)
   Genes: 47715_._279_._peg_._1564 or 47715_._279_._peg_._373

9. 5-Phospho-D-ribosylamine:glycine ligase (ADP-forming), EC 6.3.4.13
   ATP + Glycine + 5-Phosphoribosylamine => ADP + Phosphate + H+ + GAR  (cytosol)
   Genes: 47715_._279_._peg_._1560

10. 10-Formyltetrahydrofolate:5'-phosphoribosylglycinamide formyltransferase, EC 2.1.2.2
   10-Formyltetrahydrofolate + GAR <=> H+ + Tetrahydrofolate + N-Formyl-GAR  (cytosol)
   Genes: 47715_._279_._peg_._1562 or 47715_._279_._peg_._1562

11. 10-Formyltetrahydrofolate:5'-phosphoribosyl-5-amino-4-imidazolecarboxamide formyltransferase, EC 2.1.2.3
   10-Formyltetrahydrofolate + AICAR <=> Tetrahydrofolate + FAICAR  (cytosol)
   Genes: 47715_._279_._peg_._1561 and 47715_._279_._peg_._1561

12. IMP 1,2-hydrolase (decyclizing), EC 2.1.2.3, 3.5.4.10
   H2O + IMP <=> FAICAR  (cytosol)
   Genes: 47715_._279_._peg_._1561 and 47715_._279_._peg_._1561

13. 5'-Phosphoribosylformylglycinamide:L-glutamine amido-ligase (ADP-forming), EC 6.3.5.3
   H2O + ATP + L-Glutamine + N-Formyl-GAR => ADP + Phosphate + L-Glutamate + H+ + 5'-Phosphoribosylformylglycinamidine  (cytosol)
   Genes: 47715_._279_._peg_._1565 and 47715_._279_._peg_._1566 and 47715_._279_._peg_._1567

14. 2-(Formamido)-N1-(5-phosphoribosyl)acetamidine cyclo-ligase (ADP-forming), EC 6.3.3.1
   ATP + 5'-Phosphoribosylformylglycinamidine <=> ADP + Phosphate + H+ + AIR  (cytosol)
   Genes: 47715_._279_._peg_._1563 or 47715_._279_._peg_._1563

15. ATP:GDP phosphotransferase, EC 2.7.4.6
   ATP + GDP <=> ADP + GTP  (cytosol)
   Genes: 47715_._279_._peg_._1723

16. guanosine:phosphate alpha-D-ribosyltransferase, EC 2.4.2.1, 2.4.2.15
   Phosphate + Guanosine <=> Guanine + Ribose 1-phosphate  (cytosol)
   Genes: 47715_._279_._peg_._986

17. GMP:diphosphate 5-phospho-alpha-D-ribosyltransferase, EC 2.4.2.22, 2.4.2.7, 2.4.2.8
   PRPP + Guanine => PPi + H+ + GMP  (cytosol)
   Genes: 47715_._279_._peg_._800

18. inosine-5'-phosphate:NADP+ oxidoreductase (aminating), EC 1.6.6.8, 1.7.1.7
   NADPH + 2 H+ + GMP => NADP + NH3 + IMP  (cytosol)
   Genes: 47715_._279_._peg_._1651

19. IMP:L-aspartate ligase (GDP-forming), EC 6.3.4.4
   GTP + L-Aspartate + IMP => Phosphate + GDP + 2 H+ + Adenylosuccinate  (cytosol)
   Genes: 47715_._279_._peg_._339

20. N6-(1,2-dicarboxyethyl)AMP AMP-lyase (fumarate-forming), EC 4.3.2.2
   Adenylosuccinate <=> AMP + Fumarate  (cytosol)
   Genes: 47715_._279_._peg_._1348 or 47715_._279_._peg_._1348

21. 1-(5'-Phosphoribosyl)-5-amino-4-(N-succinocarboxamide)-imidazole AMP-lyase, EC 4.3.2.2
   SAICAR <=> H+ + Fumarate + AICAR  (cytosol)
   Genes: 47715_._279_._peg_._1348 or 47715_._279_._peg_._1348

22. IMP:NAD+ oxidoreductase, EC 1.1.1.205
   H2O + NAD + IMP <=> NADH + H+ + XMP  (cytosol)
   Genes: 47715_._279_._peg_._697

23. ATP:GMP phosphotransferase, EC 2.7.4.8
   ATP + H+ + GMP <=> ADP + GDP  (cytosol)
   Genes: 47715_._279_._peg_._2901 or 47715_._279_._peg_._2901

24. Deoxyguanosine:orthophosphate ribosyltransferase, EC 2.4.2.1, 2.4.2.4
   Phosphate + Deoxyguanosine <=> Guanine + deoxyribose-1-phosphate  (cytosol)
   Genes: 47715_._279_._peg_._986

25. Guanine aminohydrolase, EC 3.5.4.3
   H2O + H+ + Guanine => NH3 + XAN  (cytosol)
   Genes: 47715_._279_._peg_._1452 or 47715_._279_._peg_._2494

26. XMP:pyrophosphate phosphoribosyltransferase, EC 2.4.2.22, 2.4.2.8
   PRPP + XAN => PPi + H+ + XMP  (cytosol)
   Genes: 47715_._279_._peg_._800 or 47715_._279_._peg_._1345

27. Xanthosine:orthophosphate ribosyltransferase, EC 2.4.2.-, 2.4.2.1
   Phosphate + Xanthosine <=> XAN + Ribose 1-phosphate  (cytosol)
   Genes: 47715_._279_._peg_._986

28. inosine:phosphate alpha-D-ribosyltransferase, EC 2.4.2.1, 2.4.2.15
   Phosphate + Inosine <=> HYXN + Ribose 1-phosphate  (cytosol)
   Genes: 47715_._279_._peg_._986

29. IMP:diphosphate phospho-D-ribosyltransferase, EC 2.4.2.8
   PRPP + HYXN => PPi + H+ + IMP  (cytosol)
   Genes: 47715_._279_._peg_._800

30. Deoxyinosine:orthophosphate ribosyltransferase, EC 2.4.2.1, 2.4.2.4
   Phosphate + Deoxyinosine <=> HYXN + deoxyribose-1-phosphate  (cytosol)
   Genes: 47715_._279_._peg_._986

31. Deoxyadenosine:orthophosphate ribosyltransferase, EC 2.4.2.1
   Phosphate + Deoxyadenosine <=> Adenine + deoxyribose-1-phosphate  (cytosol)
   Genes: 47715_._279_._peg_._986

32. AMP:diphosphate phospho-D-ribosyltransferase, EC 2.4.2.7, 2.4.2.8
   PRPP + Adenine => PPi + AMP + H+  (cytosol)
   Genes: 47715_._279_._peg_._876

33. Adenosine:phosphate alpha-D-ribosyltransferase, EC 2.4.2.1
   Phosphate + Adenosine <=> Adenine + Ribose 1-phosphate  (cytosol)
   Genes: 47715_._279_._peg_._986

34. urate-3-ribonucleoside:phosphate D-ribosyltransferase, EC 2.4.2.16
   Phosphate + Urate-3-ribonucleoside <=> Urate + Ribose 1-phosphate  (cytosol)
   Genes: 47715_._279_._peg_._2495

35. 1-(5-Phosphoribosyl)-5-amino-4-carboxyimidazole:L-aspartate ligase (ADP-forming), EC 6.3.2.6
   ATP + L-Aspartate + 5'-Phosphoribosyl-4-carboxy-5-aminoimidazole => ADP + Phosphate + H+ + SAICAR  (cytosol)
   Genes: 47715_._279_._peg_._1568 or 47715_._279_._peg_._1563

36. ATP:IDP phosphotransferase, EC 2.7.4.6
   ATP + IDP <=> ADP + ITP  (cytosol)
   Genes: 47715_._279_._peg_._1723

37. ADPribose ribophosphohydrolase, EC 3.6.1.-, 3.6.1.13, 3.6.1.21
   H2O + ADPribose => AMP + 2 H+ + ribose-5-phosphate  (cytosol)
   Genes: 47715_._279_._peg_._1199 or 47715_._279_._peg_._2563

38. ATP:deoxyadenosine 5'-phosphotransferase, EC 2.7.1.76
   ATP + Deoxyadenosine <=> ADP + H+ + dAMP  (cytosol)
   Genes: 47715_._279_._peg_._1968 and 47715_._279_._peg_._1968

39. ATP:dAMP phosphotransferase, EC 2.7.4.11, 2.7.4.3
   ATP + H+ + dAMP <=> ADP + dADP  (cytosol)
   Genes: 47715_._279_._peg_._201

40. ATP:dADP phosphotransferase, EC 2.7.4.6
   ATP + dADP <=> ADP + dATP  (cytosol)
   Genes: 47715_._279_._peg_._1723

41. 2'-Deoxyadenosine 5'-diphosphate:oxidized-thioredoxin 2'-oxidoreductase, EC 1.17.4.1
   ADP + trdrd => H2O + dADP + trdox  (cytosol)
   Genes: 47715_._279_._peg_._1711 and 47715_._279_._peg_._48 and 47715_._279_._peg_._49

42. ATP:GTP 3'-diphosphotransferase, EC 2.7.6.5
   ATP + GTP <=> AMP + 2 H+ + Guanosine 5'-triphosphate,3'-diphosphate  (cytosol)
   Genes: 47715_._279_._peg_._1033 or 47715_._279_._peg_._1660

43. ATP diphosphate-lyase (cyclizing; 3',5'-cyclic-AMP-forming), EC 4.6.1.1
   ATP => PPi + H+ + cAMP  (cytosol)
   Genes: 47715_._279_._peg_._1661 or 47715_._279_._peg_._1661

44. 2',3'-Cyclic AMP 3'-nucleotidohydrolase, EC 3.1.4.16
   H2O + 2',3'-Cyclic AMP => H+ + 3'-AMP  (cytosol)
   Genes: 47715_._279_._peg_._2635

45. 2',3'-Cyclic GMP 3'-nucleotidohydrolase, EC 3.1.4.16
   H2O + 2',3'-Cyclic GMP => H+ + Gp  (cytosol)
   Genes: 47715_._279_._peg_._2635

46. ATP:adenosine 5'-phosphotransferase, EC 2.7.1.20, 2.7.1.74
   ATP + Adenosine <=> ADP + AMP + H+  (cytosol)
   Genes: 47715_._279_._peg_._1515

47. 2'-Deoxyguanosine 5'-diphosphate:oxidized-thioredoxin 2'-oxidoreductase, EC 1.17.4.1
   GDP + trdrd => H2O + dGDP + trdox  (cytosol)
   Genes: 47715_._279_._peg_._1711 and 47715_._279_._peg_._48 and 47715_._279_._peg_._49

48. 5-Hydroxyisourate amidohydrolase, EC 3.5.2.17
   H2O + 5-Hydroxyisourate => H+ + 5-Hydroxy-2-oxo-4-ureido-2,5-dihydro-1H-imidazole-5-carboxylate  (cytosol)
   Genes: 47715_._279_._peg_._1188

49. rxn04457
   5-Hydroxy-2-oxo-4-ureido-2,5-dihydro-1H-imidazole-5-carboxylate => CO2 + (R)-Allantoin  (cytosol)

50. Deoxyadenosine aminohydrolase, EC 3.5.4.4
   H2O + H+ + Deoxyadenosine => NH3 + Deoxyinosine  (cytosol)
   Genes: 47715_._279_._peg_._2494

51. Adenosine aminohydrolase, EC 3.5.4.4
   H2O + H+ + Adenosine => NH3 + Inosine  (cytosol)
   Genes: 47715_._279_._peg_._2494

52. 2'-Deoxyadenosine 5'-triphosphate:oxydized-thioredoxin 2'-oxidoreductase, EC 1.17.4.2
   ATP + trdrd => H2O + dATP + trdox  (cytosol)
   Genes: 47715_._279_._peg_._334

Genes: 47715_._279_._peg_._800, 47715_._279_._peg_._2068, 47715_._279_._peg_._2837, 47715_._279_._peg_._986, 47715_._279_._peg_._1348, 47715_._279_._peg_._1033, 47715_._279_._peg_._1651, 47715_._279_._peg_._201, 47715_._279_._peg_._334, 47715_._279_._peg_._1968, 47715_._279_._peg_._876, 47715_._279_._peg_._1564, 47715_._279_._peg_._373, 47715_._279_._peg_._1723, 47715_._279_._peg_._339, 47715_._279_._peg_._2901, 47715_._279_._peg_._1568, 47715_._279_._peg_._1563, 47715_._279_._peg_._1345, 47715_._279_._peg_._1561, 47715_._279_._peg_._1199, 47715_._279_._peg_._2563, 47715_._279_._peg_._1560, 47715_._279_._peg_._2495, 47715_._279_._peg_._1711, 47715_._279_._peg_._48, 47715_._279_._peg_._49, 47715_._279_._peg_._1660, 47715_._279_._peg_._1661, 47715_._279_._peg_._2635, 47715_._279_._peg_._697, 47715_._279_._peg_._1565, 47715_._279_._peg_._1566, 47715_._279_._peg_._1567, 47715_._279_._peg_._1515, 47715_._279_._peg_._1188, 47715_._279_._peg_._1452, 47715_._279_._peg_._2494, 47715_._279_._peg_._1562